Transport, periplasmatic in Providencia stuartii FDAARGOS 87 (part 1 of 2)
Subsystem of AGORA2 Providencia stuartii FDAARGOS 87, a genome-scale metabolic model of Providencia stuartii FDAARGOS 87, version 2.01. It holds 343 reactions.
Reactions are grouped by the subsystem they have in other AGORA2 strains.

- meso-2,6-Diaminoheptanedioate [extracellular] <-> meso-2,6-Diaminoheptanedioate [periplasm]. meso-2,6-Diaminoheptanedioate diffusion extracellular to periplasm, no gene assigned.
- meso-2,6-Diaminoheptanedioate [periplasm] + H+ [periplasm] <-> meso-2,6-Diaminoheptanedioate [cytoplasm] + H+ [cytoplasm]. meso-2,6-Diaminoheptanedioate transport via proton symport, reversible, periplasmatic, no gene assigned.
- (3,4-dihydroxyphenyl)acetate [extracellular] <-> (3,4-dihydroxyphenyl)acetate [periplasm]. (3,4-dihydroxyphenyl)acetate diffusion extracellular to periplasm, no gene assigned.
- (3,4-dihydroxyphenyl)acetate [periplasm] + H+ [periplasm] <-> (3,4-dihydroxyphenyl)acetate [cytoplasm] + H+ [cytoplasm]. (3,4-dihydroxyphenyl)acetate transport in via proton symport reversible, periplasmatic, no gene assigned.
- 3-Hydroxyphenylacetate [extracellular] <-> 3-Hydroxyphenylacetate [periplasm]. 3-Hydroxyphenylacetate diffusion extracellular to periplasm, no gene assigned.
- 3-Hydroxyphenylacetate [periplasm] + H+ [periplasm] <-> 3-Hydroxyphenylacetate [cytoplasm] + H+ [cytoplasm]. 3-Hydroxyphenylacetate transport in via proton symport reversible, periplasmatic, no gene assigned.
- Acetaldehyde [extracellular] <-> Acetaldehyde [periplasm]. acetaldehyde diffusion extracellular to periplasm, no gene assigned.
- Acetaldehyde [periplasm] <-> Acetaldehyde [cytoplasm]. Acetaldehyde Reversible Transport, periplasmatic, no gene assigned.
- N-acetyl-D-glucosamine [extracellular] <-> N-acetyl-D-glucosamine [periplasm]. N-acetyl-D-glucosamine diffusion extracellular to periplasm, no gene assigned.
- N-acetyl-D-glucosamine [periplasm] + Phosphoenolpyruvate [cytoplasm] -> N-acetyl-D-glucosamine 6-phosphate(2-) [cytoplasm] + Pyruvate [cytoplasm]. N-Acetyl-D-glucosamine transport via PEP:Pyr PTS, periplasmatic, no gene assigned.
- H+ [periplasm] + Pyruvate [periplasm] <-> H+ [cytoplasm] + Pyruvate [cytoplasm]. Transport of Pyruvate Reversible via Proton Symport, periplasmatic, no gene assigned.
- Acetate [extracellular] <-> Acetate [periplasm]. acetate diffusion extracellular to periplasm, no gene assigned.
- Acetate [periplasm] <-> Acetate [cytoplasm]. acetate transporter, periplasmatic, no gene assigned.
- Adenine [extracellular] <-> Adenine [periplasm]. Adenine diffusion extracellular to periplasm, no gene assigned.
- Adenosine [extracellular] <-> Adenosine [periplasm]. Adenosine diffusion extracellular to periplasm, no gene assigned.
- Adenosine [periplasm] + H+ [periplasm] <-> Adenosine [cytoplasm] + H+ [cytoplasm]. Adenosine Transport Cnt3, periplasmatic, no gene assigned.
- Adenosylcobalamin [extracellular] <-> Adenosylcobalamin [periplasm]. Adenosylcobalamin diffusion extracellular to periplasm, no gene assigned.
- Adenosylcobalamin [periplasm] + ATP [cytoplasm] + H2O [cytoplasm] -> Adenosylcobalamin [cytoplasm] + ADP [cytoplasm] + H+ [cytoplasm] + phosphate [cytoplasm]. Adenosylcobalamin transport via ABC system, periplasmatic, no gene assigned.
- 2-Oxoglutarate [extracellular] <-> 2-Oxoglutarate [periplasm]. 2-Oxoglutarate diffusion extracellular to periplasm, no gene assigned.
- 2-Oxoglutarate [periplasm] + H+ [periplasm] <-> 2-Oxoglutarate [cytoplasm] + H+ [cytoplasm]. 2-oxoglutarate reversible transport via symport, periplasmatic, no gene assigned.
- L-alanyl-L-aspartate [extracellular] <-> L-alanyl-L-aspartate [periplasm]. L-alanyl-L-aspartate diffusion extracellular to periplasm, no gene assigned.
- L-alanyl-L-aspartate [periplasm] + ATP [cytoplasm] + H2O [cytoplasm] -> ADP [cytoplasm] + L-alanyl-L-aspartate [cytoplasm] + H+ [cytoplasm] + phosphate [cytoplasm]. L-alanyl-L-aspartate transport via ABC system, periplasmatic, no gene assigned.
- L-alanyl-L-glutamine [extracellular] <-> L-alanyl-L-glutamine [periplasm]. L-alanyl-L-glutamine diffusion extracellular to periplasm, no gene assigned.
- L-alanyl-L-glutamine [periplasm] + ATP [cytoplasm] + H2O [cytoplasm] -> ADP [cytoplasm] + L-alanyl-L-glutamine [cytoplasm] + H+ [cytoplasm] + phosphate [cytoplasm]. L-alanyl-L-glutamine transport via ABC system, periplasmatic, no gene assigned.
- L-alanyl-L-glutamate [extracellular] <-> L-alanyl-L-glutamate [periplasm]. L-alanyl-L-glutamate diffusion extracellular to periplasm, no gene assigned.
- L-alanyl-L-glutamate [periplasm] + ATP [cytoplasm] + H2O [cytoplasm] -> ADP [cytoplasm] + L-alanyl-L-glutamate [cytoplasm] + H+ [cytoplasm] + phosphate [cytoplasm]. L-alanyl-L-glutamate transport via ABC system, periplasmatic, no gene assigned.
- L-alanylglycine [extracellular] <-> L-alanylglycine [periplasm]. L-alanylglycine diffusion extracellular to periplasm, no gene assigned.
- L-alanylglycine [periplasm] + ATP [cytoplasm] + H2O [cytoplasm] -> ADP [cytoplasm] + L-alanylglycine [cytoplasm] + H+ [cytoplasm] + phosphate [cytoplasm]. L-alanylglycine transport via ABC system, periplasmatic, no gene assigned.
- L-alanyl-L-histidine [extracellular] <-> L-alanyl-L-histidine [periplasm]. L-alanyl-L-histidine diffusion extracellular to periplasm, no gene assigned.
- L-alanyl-L-histidine [periplasm] + ATP [cytoplasm] + H2O [cytoplasm] -> ADP [cytoplasm] + L-alanyl-L-histidine [cytoplasm] + H+ [cytoplasm] + phosphate [cytoplasm]. L-alanyl-L-histidine transport via ABC system, periplasmatic, no gene assigned.
- L-alanyl-L-leucine [extracellular] <-> L-alanyl-L-leucine [periplasm]. L-alanyl-L-leucine diffusion extracellular to periplasm, no gene assigned.
- L-alanyl-L-leucine [periplasm] + ATP [cytoplasm] + H2O [cytoplasm] -> ADP [cytoplasm] + L-alanyl-L-leucine [cytoplasm] + H+ [cytoplasm] + phosphate [cytoplasm]. L-alanyl-L-leucine transport via ABC system, periplasmatic, no gene assigned.
- L-alanyl-L-threonine [extracellular] <-> L-alanyl-L-threonine [periplasm]. L-alanyl-L-threonine diffusion extracellular to periplasm, no gene assigned.
- L-alanyl-L-threonine [periplasm] + ATP [cytoplasm] + H2O [cytoplasm] -> ADP [cytoplasm] + L-alanyl-L-threonine [cytoplasm] + H+ [cytoplasm] + phosphate [cytoplasm]. L-alanyl-L-threonine transport via ABC system, periplasmatic, no gene assigned.
- D-alanine [extracellular] <-> D-alanine [periplasm]. D-alanine diffusion extracellular to periplasm, no gene assigned.
- D-alanine [periplasm] + H+ [periplasm] <-> D-alanine [cytoplasm] + H+ [cytoplasm]. D-Alanine Transport via Proton Symport, periplasmatic, no gene assigned.
- L-alanine [extracellular] <-> L-alanine [periplasm]. L-alanine diffusion extracellular to periplasm, no gene assigned.
- L-alanine [periplasm] + Sodium [periplasm] <-> L-alanine [cytoplasm] + Sodium [cytoplasm]. Alanine-Sodium symporter, periplasmatic, no gene assigned.
- Allantoin [extracellular] <-> Allantoin [periplasm]. Allantoin diffusion extracellular to periplasm, no gene assigned.
- Allantoin [periplasm] + H+ [periplasm] <-> Allantoin [cytoplasm] + H+ [cytoplasm]. Allatoin transport in via proton symport, periplasmatic, no gene assigned.
- L-arabinose [extracellular] <-> L-arabinose [periplasm]. L-arabinose diffusion extracellular to periplasm, no gene assigned.
- L-arabinose [periplasm] + H+ [periplasm] <-> L-arabinose [cytoplasm] + H+ [cytoplasm]. L-arabinose transport via proton symport, periplasmatic, no gene assigned.
- Arbutin [extracellular] <-> Arbutin [periplasm]. Arbutin diffusion extracellular to periplasm, no gene assigned.
- Arbutin [periplasm] + Phosphoenolpyruvate [cytoplasm] -> Arbutin 6-phosphate [cytoplasm] + Pyruvate [cytoplasm]. arbutin transport via PEP:Pyr PTS, periplasmatic, no gene assigned.
- L-arginine [extracellular] <-> L-arginine [periplasm]. L-arginine diffusion extracellular to periplasm, no gene assigned.
- L-arginine [periplasm] + ATP [cytoplasm] + H2O [cytoplasm] -> ADP [cytoplasm] + L-arginine [cytoplasm] + H+ [cytoplasm] + phosphate [cytoplasm]. L-arginine transport via ABC system, periplasmatic (EC 3.6.3.21), no gene assigned.
- L-arginine [periplasm] + Ornithine [cytoplasm] <-> L-arginine [cytoplasm] + Ornithine [periplasm]. Y+Lat2 Utilized Transport, periplasmatic, no gene assigned.
- Ornithine [extracellular] <-> Ornithine [periplasm]. Ornithine diffusion extracellular to periplasm, no gene assigned.
- Arsenobetaine [extracellular] <-> Arsenobetaine [periplasm]. Arsenobetaine diffusion extracellular to periplasm, no gene assigned.
- Arsenobetaine [periplasm] + H+ [periplasm] <-> Arsenobetaine [cytoplasm] + H+ [cytoplasm]. arsenobetaine transport in via proton symport, periplasmatic, no gene assigned.
- arsenite [extracellular] <-> arsenite [periplasm]. arsenite diffusion extracellular to periplasm, no gene assigned.
- arsenite [periplasm] <-> arsenite [cytoplasm]. arsenite transport via diffusion, periplasmatic, no gene assigned.
- arsenate [extracellular] <-> arsenate [periplasm]. arsenate diffusion extracellular to periplasm, no gene assigned.
- arsenate [periplasm] <-> arsenate [cytoplasm]. Arsenate transport via permease, periplasmatic, no gene assigned.
- L-aspartate [extracellular] <-> L-aspartate [periplasm]. L-aspartate diffusion extracellular to periplasm, no gene assigned.
- L-aspartate [periplasm] + ATP [cytoplasm] + H2O [cytoplasm] -> ADP [cytoplasm] + L-aspartate [cytoplasm] + H+ [cytoplasm] + phosphate [cytoplasm]. L-aspartate transport via ABC system, periplasmatic (EC 3.6.3.21), no gene assigned.
- L-aspartate [periplasm] + 2 H+ [periplasm] -> L-aspartate [cytoplasm] + 2 H+ [cytoplasm]. Aspartate transport via proton symport (2 H) irreversible, periplasmatic, no gene assigned.
- L-aspartate [periplasm] + 3 H+ [periplasm] -> L-aspartate [cytoplasm] + 3 H+ [cytoplasm]. L-asparate transport via proton symport (3 H), periplasmatic, no gene assigned.
- L-aspartate [periplasm] + H+ [periplasm] -> L-aspartate [cytoplasm] + H+ [cytoplasm]. L-aspartate transport in via proton symport, periplasmatic, no gene assigned.
- butanesulfonate [extracellular] <-> butanesulfonate [periplasm]. butanesulfonate diffusion extracellular to periplasm, no gene assigned.
- ATP [cytoplasm] + butanesulfonate [periplasm] + H2O [cytoplasm] -> ADP [cytoplasm] + butanesulfonate [cytoplasm] + H+ [cytoplasm] + phosphate [cytoplasm]. butanesulfonate transport via ABC system, periplasmatic, no gene assigned.
- Benzamide [periplasm] + H+ [periplasm] <-> Benzamide [cytoplasm] + H+ [cytoplasm]. Benzamide transport via proton symport, periplasm, no gene assigned.
- benzoate [cytoplasm] -> benzoate [periplasm]. beta-glucuronidase reaction product export Benzoate, periplasmatic, no gene assigned.
- benzoate [extracellular] <-> benzoate [periplasm]. benzoate diffusion extracellular to periplasm, no gene assigned.
- calcium(2+) [extracellular] <-> calcium(2+) [periplasm]. calcium(2+) diffusion extracellular to periplasm (EC 3.6.3.8), no gene assigned.
- calcium(2+) [periplasm] + H+ [cytoplasm] -> calcium(2+) [cytoplasm] + H+ [periplasm]. Calcium transport via proton antiport, irreversible, periplasmatic, no gene assigned.
- Cob(I)alamin [extracellular] <-> Cob(I)alamin [periplasm]. Cob(I)alamin diffusion extracellular to periplasm, no gene assigned.
- ATP [cytoplasm] + Cob(I)alamin [periplasm] + H2O [cytoplasm] -> ADP [cytoplasm] + Cob(I)alamin [cytoplasm] + H+ [cytoplasm] + phosphate [cytoplasm]. Cob(1)alamin transport via ABC system, periplasmatic (EC 3.6.3.33), no gene assigned.
- Cob(II)alamin [extracellular] <-> Cob(II)alamin [periplasm]. Cob(II)alamin diffusion extracellular to periplasm, no gene assigned.
- ATP [cytoplasm] + Cob(II)alamin [periplasm] + H2O [cytoplasm] -> ADP [cytoplasm] + Cob(II)alamin [cytoplasm] + H+ [cytoplasm] + phosphate [cytoplasm]. Cob(II)alamin transport via ABC system, periplasmatic, no gene assigned.
- ATP [cytoplasm] + Cadmium [cytoplasm] + H2O [cytoplasm] -> ADP [cytoplasm] + Cadmium [periplasm] + H+ [cytoplasm] + phosphate [cytoplasm]. cadmium transport out via ABC system, periplasmatic, no gene assigned.
- Cadmium [extracellular] <-> Cadmium [periplasm]. Cadmium diffusion extracellular to periplasm, no gene assigned.
- L-cysteinylglycine [extracellular] <-> L-cysteinylglycine [periplasm]. L-cysteinylglycine diffusion extracellular to periplasm, no gene assigned.
- ATP [cytoplasm] + L-cysteinylglycine [periplasm] + H2O [cytoplasm] -> ADP [cytoplasm] + L-cysteinylglycine [cytoplasm] + H+ [cytoplasm] + phosphate [cytoplasm]. L-cysteinylglycine transport via ABC system, periplasmatic, no gene assigned.
- Choline [extracellular] <-> Choline [periplasm]. Choline diffusion extracellular to periplasm, no gene assigned.
- Choline [periplasm] + H+ [periplasm] <-> Choline [cytoplasm] + H+ [cytoplasm]. choline transport via proton symport, reversible, periplasmatic, no gene assigned.
- Citrate [extracellular] <-> Citrate [periplasm]. Citrate diffusion extracellular to periplasm, no gene assigned.
- Citrate [periplasm] + H+ [periplasm] -> Citrate [cytoplasm] + H+ [cytoplasm]. citrate transport in via proton symport, periplasmatic, no gene assigned.
- ATP [cytoplasm] + 2 Citrate [periplasm] + Fe3+ [periplasm] + H2O [cytoplasm] -> ADP [cytoplasm] + 2 Citrate [cytoplasm] + Fe3+ [cytoplasm] + H+ [cytoplasm] + phosphate [cytoplasm]. iron (III) dicitrate transport via ABC system, periplasmatic, no gene assigned.
- Chloride [extracellular] <-> Chloride [periplasm]. Chloride diffusion extracellular to periplasm, no gene assigned.
- Chloride [periplasm] <-> Chloride [cytoplasm]. Major Facilitator(MFS) TCDB:2.A.1.14.6, periplasmatic, no gene assigned.
- CO2 [extracellular] <-> CO2 [periplasm]. carbon dioxide diffusion extracellular to periplasm, no gene assigned.
- CO2 [periplasm] <-> CO2 [cytoplasm]. CO2 Transporter via Diffusion, periplasmatic, no gene assigned.
- Co2+ [extracellular] <-> Co2+ [periplasm]. Co2+ diffusion extracellular to periplasm, no gene assigned.
- Co2+ [cytoplasm] <-> Co2+ [periplasm]. cobalt transport in/out via permease (no H+), periplasmatic, no gene assigned.
- cytosine [extracellular] <-> cytosine [periplasm]. cytosine diffusion extracellular to periplasm, no gene assigned.
- cytosine [periplasm] + H+ [periplasm] -> cytosine [cytoplasm] + H+ [cytoplasm]. cytosine transport in via proton symport, periplasmatic, no gene assigned.
- Cu2+ [extracellular] <-> Cu2+ [periplasm]. Cu2+ diffusion extracellular to periplasm, no gene assigned.
- ATP [cytoplasm] + Cu2+ [periplasm] + H2O [cytoplasm] -> ADP [cytoplasm] + Cu2+ [cytoplasm] + H+ [cytoplasm] + phosphate [cytoplasm]. Copper transport via ABC system, periplasmatic, no gene assigned.
- ATP [cytoplasm] + Cu2+ [cytoplasm] + H2O [cytoplasm] -> ADP [cytoplasm] + Cu2+ [periplasm] + H+ [cytoplasm] + phosphate [cytoplasm]. Copper export via ATPase, periplasmatic, no gene assigned.
- L-cysteine [extracellular] <-> L-cysteine [periplasm]. L-cysteine diffusion extracellular to periplasm, no gene assigned.
- L-cysteine [periplasm] + H+ [periplasm] <-> L-cysteine [cytoplasm] + H+ [cytoplasm]. L-cysteine reversible transport via proton symport, periplasmatic, no gene assigned.
- Cytidine [extracellular] <-> Cytidine [periplasm]. Cytidine diffusion extracellular to periplasm, no gene assigned.
- Cytidine [periplasm] + H+ [periplasm] <-> Cytidine [cytoplasm] + H+ [cytoplasm]. Cytidine Transport in via Proton Symport, Reversible, periplasmatic, no gene assigned.
- 2-deoxyadenosine [extracellular] <-> 2-deoxyadenosine [periplasm]. 2-deoxyadenosine diffusion extracellular to periplasm, no gene assigned.
- 2-deoxyadenosine [periplasm] + H+ [periplasm] <-> 2-deoxyadenosine [cytoplasm] + H+ [cytoplasm]. deoxyadenosine transport in via proton symport reversible, periplasmatic, no gene assigned.
- Deoxycytidine [extracellular] <-> Deoxycytidine [periplasm]. Deoxycytidine diffusion extracellular to periplasm, no gene assigned.
- Deoxycytidine [periplasm] + H+ [periplasm] <-> Deoxycytidine [cytoplasm] + H+ [cytoplasm]. deoxycytidine transport in via proton symport reversible, periplasmatic, no gene assigned.
- Deoxyguanosine [extracellular] <-> Deoxyguanosine [periplasm]. Deoxyguanosine diffusion extracellular to periplasm, no gene assigned.
- Deoxyguanosine [periplasm] + H+ [periplasm] -> Deoxyguanosine [cytoplasm] + H+ [cytoplasm]. deoxyguanosine transport in via proton symport, periplasmatic, no gene assigned.
- Deoxyinosine [extracellular] <-> Deoxyinosine [periplasm]. Deoxyinosine diffusion extracellular to periplasm, no gene assigned.
- Deoxyinosine [periplasm] + H+ [periplasm] -> Deoxyinosine [cytoplasm] + H+ [cytoplasm]. deoxyinosine transport in via proton symport, periplasmatic, no gene assigned.
- 2-deoxy-D-ribose [extracellular] <-> 2-deoxy-D-ribose [periplasm]. 2-deoxy-D-ribose diffusion extracellular to periplasm, no gene assigned.
- ATP [cytoplasm] + 2-deoxy-D-ribose [periplasm] + H2O [cytoplasm] -> ADP [cytoplasm] + 2-deoxy-D-ribose [cytoplasm] + H+ [cytoplasm] + phosphate [cytoplasm]. Deoxyribose transport via ABC system, periplasmatic, no gene assigned.
- Deoxyuridine [extracellular] <-> Deoxyuridine [periplasm]. Deoxyuridine diffusion extracellular to periplasm, no gene assigned.
- Deoxyuridine [periplasm] + H+ [periplasm] -> Deoxyuridine [cytoplasm] + H+ [cytoplasm]. deoxyuridine transport in via proton symport, periplasmatic, no gene assigned.
- ethanesulfonate [extracellular] <-> ethanesulfonate [periplasm]. ethanesulfonate diffusion extracellular to periplasm, no gene assigned.
- ATP [cytoplasm] + ethanesulfonate [periplasm] + H2O [cytoplasm] -> ADP [cytoplasm] + ethanesulfonate [cytoplasm] + H+ [cytoplasm] + phosphate [cytoplasm]. ethanesulfonate transport via ABC system, periplasmatic, no gene assigned.
- Ethanol [extracellular] <-> Ethanol [periplasm]. ethanol diffusion extracellular to periplasm, no gene assigned.
- Ethanol [periplasm] + H+ [periplasm] <-> Ethanol [cytoplasm] + H+ [cytoplasm]. ethanol reversible transport via proton symport, periplasmatic, no gene assigned.
- Fe2+ [extracellular] <-> Fe2+ [periplasm]. Fe2+ diffusion extracellular to periplasm, no gene assigned.
- ATP [cytoplasm] + Fe2+ [periplasm] + H2O [cytoplasm] -> ADP [cytoplasm] + Fe2+ [cytoplasm] + H+ [cytoplasm] + phosphate [cytoplasm]. iron (II) transport via ABC system, periplasmatic, no gene assigned.
- Fe3+ [extracellular] <-> Fe3+ [periplasm]. Fe3+ diffusion extracellular to periplasm, no gene assigned.
- ATP [cytoplasm] + Fe3+ [periplasm] + H2O [cytoplasm] -> ADP [cytoplasm] + Fe3+ [cytoplasm] + H+ [cytoplasm] + phosphate [cytoplasm]. iron (III) transport via ABC system, periplasmatic (EC 3.6.3.30), no gene assigned.
- Fe3+ [periplasm] -> Fe3+ [cytoplasm]. iron III transport, periplasmatic, no gene assigned.
- Formate [extracellular] <-> Formate [periplasm]. Formate diffusion extracellular to periplasm, no gene assigned.
- Formate [periplasm] + H+ [periplasm] <-> Formate [cytoplasm] + H+ [cytoplasm]. formate transport in via proton symport, periplasmatic, no gene assigned.
- D-Fructose [extracellular] <-> D-Fructose [periplasm]. D-Fructose diffusion extracellular to periplasm, no gene assigned.
- D-Fructose [periplasm] + Phosphoenolpyruvate [cytoplasm] -> D-Fructose 1-phosphate [cytoplasm] + Pyruvate [cytoplasm]. D-fructose transport via PEP:Pyr PTS, periplasmatic, no gene assigned.
- Fumarate [extracellular] <-> Fumarate [periplasm]. Fumarate diffusion extracellular to periplasm, no gene assigned.
- Fumarate [periplasm] + 2 H+ [periplasm] -> Fumarate [cytoplasm] + 2 H+ [cytoplasm]. Fumarate transport via proton symport (2 H), periplasmatic, no gene assigned.
- Fumarate [cytoplasm] <-> Fumarate [periplasm]. Fumarate transport via diffusion, periplasmatic, no gene assigned.
- D-Galactonate [extracellular] <-> D-Galactonate [periplasm]. D-Galactonate diffusion extracellular to periplasm, no gene assigned.
- D-Galactonate [periplasm] + H+ [periplasm] <-> D-Galactonate [cytoplasm] + H+ [cytoplasm]. D-galactonate transport via proton symport, reversible, periplasmatic, no gene assigned.
- galactitol [extracellular] <-> galactitol [periplasm]. galactitol diffusion extracellular to periplasm, no gene assigned.
- galactitol [periplasm] + Phosphoenolpyruvate [cytoplasm] -> Galactitol 1-phosphate [cytoplasm] + Pyruvate [cytoplasm]. Galactitol transport via PEP:Pyr PTS, periplasmatic, no gene assigned.
- D-Galacturonate [cytoplasm] + H+ [cytoplasm] <-> D-Galacturonate [periplasm] + H+ [periplasm]. galacturonate transport in via proton symport, periplasmatic, no gene assigned.
- D-Galacturonate [extracellular] <-> D-Galacturonate [periplasm]. D-Galacturonate diffusion extracellular to periplasm, no gene assigned.
- D-Galactose [extracellular] <-> D-Galactose [periplasm]. D-Galactose diffusion extracellular to periplasm, no gene assigned.
- ATP [cytoplasm] + D-Galactose [periplasm] + H2O [cytoplasm] -> ADP [cytoplasm] + D-Galactose [cytoplasm] + H+ [cytoplasm] + phosphate [cytoplasm]. D-galactose transport via ABC system, periplasmatic (EC 3.6.3.17), no gene assigned.
- D-Galactose [periplasm] + 2 H+ [periplasm] <-> D-Galactose [cytoplasm] + 2 H+ [cytoplasm]. D-Galactose Transport via Proton Symport, periplasmatic, no gene assigned.
- D-Glucosamine [extracellular] <-> D-Glucosamine [periplasm]. D-Glucosamine diffusion extracellular to periplasm, no gene assigned.
- D-Glucosamine [periplasm] + Phosphoenolpyruvate [cytoplasm] -> D-Glucosamine 6-phosphate [cytoplasm] + Pyruvate [cytoplasm]. D-glucosamine transport via PEP:Pyr PTS, periplasmatic, no gene assigned.
- glycolaldehyde [extracellular] <-> glycolaldehyde [periplasm]. glycolaldehyde diffusion extracellular to periplasm, no gene assigned.
- glycolaldehyde [periplasm] <-> glycolaldehyde [cytoplasm]. Glycoaldehydye reversible transport, periplasmatic, no gene assigned.
- D-glucuronate [extracellular] <-> D-glucuronate [periplasm]. D-glucuronate diffusion extracellular to periplasm, no gene assigned.
- D-glucuronate [periplasm] + H+ [periplasm] <-> D-glucuronate [cytoplasm] + H+ [cytoplasm]. glucuronate transport in via proton symport, periplasmatic, no gene assigned.
- D-glucose [extracellular] <-> D-glucose [periplasm]. D-glucose diffusion extracellular to periplasm, no gene assigned.
- ATP [cytoplasm] + D-glucose [periplasm] + H2O [cytoplasm] -> ADP [cytoplasm] + D-glucose [cytoplasm] + H+ [cytoplasm] + phosphate [cytoplasm]. D-glucose transport via ABC system, periplasmatic (EC 3.6.3.17), no gene assigned.
- D-glucose [periplasm] + Phosphoenolpyruvate [cytoplasm] -> D-Glucose 6-phosphate [cytoplasm] + Pyruvate [cytoplasm]. D-glucose transport via PEP:Pyr PTS, periplasmatic, no gene assigned.
- L-glutamine [extracellular] <-> L-glutamine [periplasm]. L-glutamine diffusion extracellular to periplasm, no gene assigned.
- ATP [cytoplasm] + L-glutamine [periplasm] + H2O [cytoplasm] -> ADP [cytoplasm] + L-glutamine [cytoplasm] + H+ [cytoplasm] + phosphate [cytoplasm]. L-glutamine transport via ABC system, periplasmatic (EC 3.6.3.21), no gene assigned.
- L-glutamate [extracellular] <-> L-glutamate [periplasm]. L-glutamate diffusion extracellular to periplasm, no gene assigned.
- ATP [cytoplasm] + L-glutamate [periplasm] + H2O [cytoplasm] -> ADP [cytoplasm] + L-glutamate [cytoplasm] + H+ [cytoplasm] + phosphate [cytoplasm]. L-glutamate transport via ABC system, periplasmatic (EC 3.6.3.21), no gene assigned.
- L-glutamate [periplasm] + H+ [periplasm] <-> L-glutamate [cytoplasm] + H+ [cytoplasm]. L-glutamate transport via proton symport, reversible, periplasmatic, no gene assigned.
- L-glutamate [periplasm] + Sodium [periplasm] -> L-glutamate [cytoplasm] + Sodium [cytoplasm]. Major Facilitator (Mfs) Tcdb:2.A.18.6.3, periplasmatic, no gene assigned.
- Glycyl-L-asparagine [extracellular] <-> Glycyl-L-asparagine [periplasm]. Glycyl-L-asparagine diffusion extracellular to periplasm, no gene assigned.
- ATP [cytoplasm] + Glycyl-L-asparagine [periplasm] + H2O [cytoplasm] -> ADP [cytoplasm] + Glycyl-L-asparagine [cytoplasm] + H+ [cytoplasm] + phosphate [cytoplasm]. Glycyl-L-asparagine transport via ABC system, periplasmatic, no gene assigned.
- Glycyl-L-aspartate [extracellular] <-> Glycyl-L-aspartate [periplasm]. Glycyl-L-aspartate diffusion extracellular to periplasm, no gene assigned.
- ATP [cytoplasm] + Glycyl-L-aspartate [periplasm] + H2O [cytoplasm] -> ADP [cytoplasm] + Glycyl-L-aspartate [cytoplasm] + H+ [cytoplasm] + phosphate [cytoplasm]. Glycyl-L-aspartate transport via ABC system, periplasmatic, no gene assigned.
- glycine betaine [extracellular] <-> glycine betaine [periplasm]. glycine betaine diffusion extracellular to periplasm, no gene assigned.
- ATP [cytoplasm] + glycine betaine [periplasm] + H2O [cytoplasm] -> ADP [cytoplasm] + glycine betaine [cytoplasm] + H+ [cytoplasm] + phosphate [cytoplasm]. Glycine betaine transport via ABC system, periplasmatic, no gene assigned.
- glycine betaine [periplasm] + H+ [periplasm] <-> glycine betaine [cytoplasm] + H+ [cytoplasm]. Glycine betaine transport via proton symport, reversible, periplasmatic, no gene assigned.
- Glycerol 3-phosphate [extracellular] <-> Glycerol 3-phosphate [periplasm]. Glycerol 3-phosphate diffusion extracellular to periplasm, no gene assigned.
- Glycerol 3-phosphate [periplasm] + H+ [periplasm] -> Glycerol 3-phosphate [cytoplasm] + H+ [cytoplasm]. glycerol-3-phosphate transport in via proton symport irreversible, periplasmatic, no gene assigned.
- Gly-Cys [extracellular] <-> Gly-Cys [periplasm]. Gly-Cys diffusion extracellular to periplasm, no gene assigned.
- ATP [cytoplasm] + Gly-Cys [periplasm] + H2O [cytoplasm] -> ADP [cytoplasm] + Gly-Cys [cytoplasm] + H+ [cytoplasm] + phosphate [cytoplasm]. Gly-Cys ABC transporter, periplasmatic, no gene assigned.
- Glycerol [extracellular] <-> Glycerol [periplasm]. Glycerol diffusion extracellular to periplasm, no gene assigned.
- Glycerol [cytoplasm] <-> Glycerol [periplasm]. Glycerol Transport via Channel, periplasmatic, no gene assigned.
- Glycyl-L-glutamine [extracellular] <-> Glycyl-L-glutamine [periplasm]. Glycyl-L-glutamine diffusion extracellular to periplasm, no gene assigned.
- ATP [cytoplasm] + Glycyl-L-glutamine [periplasm] + H2O [cytoplasm] -> ADP [cytoplasm] + Glycyl-L-glutamine [cytoplasm] + H+ [cytoplasm] + phosphate [cytoplasm]. Glycyl-L-glutamine transport via ABC system, periplasmatic, no gene assigned.
- Glycyl-L-glutamate [extracellular] <-> Glycyl-L-glutamate [periplasm]. Glycyl-L-glutamate diffusion extracellular to periplasm, no gene assigned.
- ATP [cytoplasm] + Glycyl-L-glutamate [periplasm] + H2O [cytoplasm] -> ADP [cytoplasm] + Glycyl-L-glutamate [cytoplasm] + H+ [cytoplasm] + phosphate [cytoplasm]. Glycyl-L-glutamate transport via ABC system, periplasmatic, no gene assigned.
- Glycylleucine [extracellular] <-> Glycylleucine [periplasm]. Glycylleucine diffusion extracellular to periplasm, no gene assigned.
- Glycylleucine [periplasm] + H+ [periplasm] -> Glycylleucine [cytoplasm] + H+ [cytoplasm]. Transport of Glycylleucine by the Apical Pept1 Amino Acid Transporters, periplasmatic, no gene assigned.
- Glycyl-L-methionine [extracellular] <-> Glycyl-L-methionine [periplasm]. Glycyl-L-methionine diffusion extracellular to periplasm, no gene assigned.
- ATP [cytoplasm] + Glycyl-L-methionine [periplasm] + H2O [cytoplasm] -> ADP [cytoplasm] + Glycyl-L-methionine [cytoplasm] + H+ [cytoplasm] + phosphate [cytoplasm]. Glycyl-L-methionine transport via ABC system, periplasmatic, no gene assigned.
- Glycylphenylalanine [extracellular] <-> Glycylphenylalanine [periplasm]. Glycylphenylalanine diffusion extracellular to periplasm, no gene assigned.
- ATP [cytoplasm] + Glycylphenylalanine [periplasm] + H2O [cytoplasm] -> ADP [cytoplasm] + Glycylphenylalanine [cytoplasm] + H+ [cytoplasm] + phosphate [cytoplasm]. Glycyl-L-phenylalanine transport via ABC system, periplasmatic, no gene assigned.